Selenocompound metabolism - Rhodopseudomonas palustris HaA2
KEGG pathway rpb00450
Organism: Rhodopseudomonas palustris HaA2 (Prokaryotes > Bacteria > Alphaproteobacteria > Rhodopseudomonas)
Projected from a reference pathway through KEGG orthologs, so not all of it need apply to this organism.
Class: Metabolism > Metabolism of other amino acids

## Reactions
L-Selenocysteine => L-Alanine + Hydrogen selenide. L-Selenocysteine + Reduced acceptor <=> Hydrogen selenide + L-Alanine + Acceptor (R03599, EC 4.4.1.16). Catalysed by cysteine desulfurase / selenocysteine lyase: RPB_2990.
Selenate => Adenylyl selenate. ATP + Selenate <=> Diphosphate + Adenylyl selenate (R04929, EC 2.7.7.4). Catalysed by bifunctional enzyme CysN/CysC: RPB_1042; sulfate adenylyltransferase subunit 2: RPB_1043.
L-Selenocystathionine => Selenohomocysteine. L-Selenocystathionine + H2O <=> Selenohomocysteine + Ammonia + Pyruvate (R04941, EC 4.4.1.13). Catalysed by cysteine-S-conjugate beta-lyase: RPB_2913.
Selenohomocysteine => L-Selenomethionine. Selenohomocysteine + 5-Methyltetrahydropteroyltri-L-glutamate <=> L-Selenomethionine + Tetrahydropteroyltri-L-glutamate (R09365, EC 2.1.1.13, 2.1.1.14). Catalysed by 5-methyltetrahydrofolate--homocysteine methyltransferase: RPB_1764; 5-methyltetrahydropteroyltriglutamate--homocysteine methyltransferase: RPB_3210.
L-Selenomethionine => Methaneselenol. L-Selenomethionine + H2O <=> Methaneselenol + Ammonia + 2-Oxobutanoate (R04770, EC 4.4.1.11). Catalysed by methionine-gamma-lyase: RPB_0450.
L-Selenomethionine => Selenomethionyl-tRNA(Met). ATP + L-Selenomethionine + tRNA(Met) <=> AMP + Diphosphate + Selenomethionyl-tRNA(Met) (R04773, EC 6.1.1.10). Catalysed by methionyl-tRNA synthetase: RPB_2681.
Selenite => Hydrogen selenide. Hydrogen selenide + 3 NADP+ + 3 H2O <=> Selenite + 3 NADPH + 5 H+ (R03596, EC 1.8.1.9). Catalysed by thioredoxin reductase (NADPH): RPB_1512, RPB_3841, RPB_4356.
Methylselenic acid => Methaneselenol. 2 NADPH + 2 H+ + Methylselenic acid <=> 2 NADP+ + 2 H2O + Methaneselenol (R09372, EC 1.8.1.9). Catalysed by thioredoxin reductase (NADPH): RPB_1512, RPB_3841, RPB_4356.
